L-tyrosine degradation II in an organism or community that the file does not name
Subsystem of R_intestinalis_L182 (cumbof/muODE), a genome-scale metabolic model of an organism or community that the file does not name. It holds 12 reactions and 5 genes.

- L-Tyrosine + 4-methylthio 2-oxobutyrate <-> L-Methionine + p-hydroxyphenylpyruvate in the cytosol. methionine aminotransferase (EC 2.6.1.1, 2.6.1.57, 2.6.1.5, 2.6.1.27), encoded by LR027880_1_1170 or LR027880_1_3158 or LR027880_1_3171 or LR027880_1_3347 or LR027880_1_3882.
- L-Glutamate + 4-methylthio 2-oxobutyrate <-> 2-Oxoglutarate + L-Methionine in the cytosol. 2-keto-4-methylthiobutyrate transamination (EC 2.6.1.1, 2.6.1.57, 2.6.1.27), encoded by LR027880_1_1170 or LR027880_1_3158 or LR027880_1_3171 or LR027880_1_3347 or LR027880_1_3882. KEGG R07396; MetaNetX MNXR95923.
- 2-Oxoglutarate + L-Aspartate <-> L-Glutamate + Oxaloacetate in the cytosol. L-Aspartate:2-oxoglutarate aminotransferase (EC 2.6.1.1, 2.6.1.57, 2.6.1.27), encoded by LR027880_1_1170 or LR027880_1_3158 or LR027880_1_3171 or LR027880_1_3347 or LR027880_1_3882. KEGG R00355; MetaNetX MNXR96079.
- 2-Oxoglutarate + L-Tryptophan <-> L-Glutamate + Indolepyruvate in the cytosol. L-Tryptophan:2-oxoglutarate aminotransferase (EC 2.6.1.1, 2.6.1.57, 2.6.1.27), encoded by LR027880_1_1170 or LR027880_1_3158 or LR027880_1_3171 or LR027880_1_3347 or LR027880_1_3882. KEGG R00684; MetaNetX MNXR104947.
- 2-Oxoglutarate + L-Phenylalanine <-> L-Glutamate + Phenylpyruvate in the cytosol. L-Phenylalanine:2-oxoglutarate aminotransferase (EC 2.6.1.1, 2.6.1.57, 2.6.1.27), encoded by LR027880_1_1170 or LR027880_1_3158 or LR027880_1_3171 or LR027880_1_3347 or LR027880_1_3882. MetaNetX MNXR102631.
- 2-Oxoglutarate + L-Tyrosine <-> L-Glutamate + p-hydroxyphenylpyruvate in the cytosol. L-Tyrosine:2-oxoglutarate aminotransferase (EC 2.6.1.1, 2.6.1.57, 2.6.1.27), encoded by LR027880_1_1170 or LR027880_1_3158 or LR027880_1_3171 or LR027880_1_3347 or LR027880_1_3882. KEGG R00734; MetaNetX MNXR105000.
- 2-Oxoglutarate + L-Cysteine <-> L-Glutamate + Mercaptopyruvate in the cytosol. L-Cysteine:2-oxoglutarate aminotransferase (EC 2.6.1.1, 2.6.1.57, 2.6.1.27), encoded by LR027880_1_1170 or LR027880_1_3158 or LR027880_1_3171 or LR027880_1_3347 or LR027880_1_3882. KEGG R00895, R00896; MetaNetX MNXR96990.
- 2-Oxoglutarate + L-Cysteate <-> L-Glutamate + 3-Sulfopyruvate in the cytosol. L-Cysteate:2-oxoglutarate aminotransferase (EC 2.6.1.1, 2.6.1.57, 2.6.1.27), encoded by LR027880_1_1170 or LR027880_1_3158 or LR027880_1_3171 or LR027880_1_3347 or LR027880_1_3882. KEGG R02433; MetaNetX MNXR95161.
- 2-Oxoglutarate + 3-Sulfinoalanine <-> L-Glutamate + 3-Sulfinopyruvate in the cytosol. 3-Sulfino-L-alanine:2-oxoglutarate aminotransferase (EC 2.6.1.1, 2.6.1.57, 2.6.1.27), encoded by LR027880_1_1170 or LR027880_1_3158 or LR027880_1_3171 or LR027880_1_3347 or LR027880_1_3882. KEGG R02619; MetaNetX MNXR107620.
- 2-Oxoglutarate + 5-Hydroxy-L-tryptophan <-> L-Glutamate + 5-Hydroxyindolepyruvate in the cytosol. 5-Hydroxy-L-tryptophan:2-oxoglutarate aminotransferase (EC 2.6.1.1, 2.6.1.57, 2.6.1.27), encoded by LR027880_1_1170 or LR027880_1_3158 or LR027880_1_3171 or LR027880_1_3347 or LR027880_1_3882. MetaNetX MNXR107675.
- 2-Oxoglutarate + (2S,4R)-2-amino-4-hydroxypentanedioate <-> L-Glutamate + (2R)-2-hydroxy-4-oxopentanedioate in the cytosol. L-erythro-4-Hydroxyglutamate:2-oxoglutarate aminotransferase (EC 2.6.1.1, 2.6.1.57, 2.6.1.27), encoded by LR027880_1_1170 or LR027880_1_3158 or LR027880_1_3171 or LR027880_1_3347 or LR027880_1_3882.
- Oxaloacetate + Pretyrosine <-> L-Aspartate + Prephenate in the cytosol. L-arogenate:2-oxoglutarate aminotransferase (EC 2.6.1.1, 2.6.1.57, 2.6.1.27), encoded by LR027880_1_1170 or LR027880_1_3158 or LR027880_1_3171 or LR027880_1_3347 or LR027880_1_3882. KEGG R01731; MetaNetX MNXR107146.